A KEGG organism pathway
Organism: Streptomyces scabiei (Prokaryotes > Bacteria > Actinomycetota > Streptomyces) (part 1 of 10)
Derived from the reference map by orthology, which does not show that the pathway is active here.

Reaction sequence 1 (genes listed for only part of it):
1. Palmitoyl-CoA <=> trans-Hexadec-2-enoyl-CoA. Palmitoyl-CoA + FAD <=> trans-Hexadec-2-enoyl-CoA + FADH2 (R01279, EC 1.3.8.7, 1.3.8.8). Catalysed by acyl-CoA dehydrogenase: SCAB_72831; long-chain-acyl-CoA dehydrogenase: fadE7 (SCAB_58051).
2. trans-Hexadec-2-enoyl-CoA <=> (S)-3-Hydroxyhexadecanoyl-CoA. (S)-3-Hydroxyhexadecanoyl-CoA <=> trans-Hexadec-2-enoyl-CoA + H2O (R04738, EC 4.2.1.17). Catalysed by enoyl-CoA hydratase: SCAB_27801; 3-hydroxyacyl-CoA dehydrogenase / enoyl-CoA hydratase / 3-hydroxybutyryl-CoA epimerase: fadB1 (SCAB_13351).
3. (S)-3-Hydroxyhexadecanoyl-CoA <=> 3-Oxopalmitoyl-CoA. (S)-3-Hydroxyhexadecanoyl-CoA + NAD+ <=> 3-Oxopalmitoyl-CoA + NADH + H+ (R04737, EC 1.1.1.35). Catalysed by 3-hydroxyacyl-CoA dehydrogenase / enoyl-CoA hydratase / 3-hydroxybutyryl-CoA epimerase: fadB1.
4. 3-Oxopalmitoyl-CoA <=> Tetradecanoyl-CoA + Acetyl-CoA. Tetradecanoyl-CoA + Acetyl-CoA <=> CoA + 3-Oxopalmitoyl-CoA (R03991, EC 2.3.1.16). Catalysed by acetyl-CoA acyltransferase: SCAB_20951, SCAB_89451.
5. Tetradecanoyl-CoA <=> trans-Tetradec-2-enoyl-CoA. Tetradecanoyl-CoA + FAD <=> trans-Tetradec-2-enoyl-CoA + FADH2 (R03990, EC 1.3.8.7, 1.3.8.8). Catalysed by acyl-CoA dehydrogenase: SCAB_72831; long-chain-acyl-CoA dehydrogenase: fadE7.
6. trans-Tetradec-2-enoyl-CoA <=> (S)-3-Hydroxytetradecanoyl-CoA. (S)-3-Hydroxytetradecanoyl-CoA <=> trans-Tetradec-2-enoyl-CoA + H2O (R04740, EC 4.2.1.17). Catalysed by enoyl-CoA hydratase: SCAB_27801; 3-hydroxyacyl-CoA dehydrogenase / enoyl-CoA hydratase / 3-hydroxybutyryl-CoA epimerase: fadB1.
7. (S)-3-Hydroxytetradecanoyl-CoA <=> 3-Oxotetradecanoyl-CoA. (S)-3-Hydroxytetradecanoyl-CoA + NAD+ <=> 3-Oxotetradecanoyl-CoA + NADH (R04739, EC 1.1.1.35). Catalysed by 3-hydroxyacyl-CoA dehydrogenase / enoyl-CoA hydratase / 3-hydroxybutyryl-CoA epimerase: fadB1.
8. 3-Oxotetradecanoyl-CoA <=> Lauroyl-CoA + Acetyl-CoA. Lauroyl-CoA + Acetyl-CoA <=> CoA + 3-Oxotetradecanoyl-CoA (R03858, EC 2.3.1.16). Catalysed by acetyl-CoA acyltransferase: SCAB_20951, SCAB_89451.
9. Lauroyl-CoA <=> 2-trans-Dodecenoyl-CoA. Lauroyl-CoA + FAD <=> 2-trans-Dodecenoyl-CoA + FADH2 (R03857, EC 1.3.8.7, 1.3.8.8). Catalysed by acyl-CoA dehydrogenase: SCAB_72831; long-chain-acyl-CoA dehydrogenase: fadE7.
10. 2-trans-Dodecenoyl-CoA <=> (S)-3-Hydroxydodecanoyl-CoA. (S)-3-Hydroxydodecanoyl-CoA <=> 2-trans-Dodecenoyl-CoA + H2O (R04170, EC 4.2.1.17). Catalysed by enoyl-CoA hydratase: SCAB_27801; 3-hydroxyacyl-CoA dehydrogenase / enoyl-CoA hydratase / 3-hydroxybutyryl-CoA epimerase: fadB1.
11. (S)-3-Hydroxydodecanoyl-CoA <=> 3-Oxododecanoyl-CoA. (S)-3-Hydroxydodecanoyl-CoA + NAD+ <=> 3-Oxododecanoyl-CoA + NADH + H+ (R04741, EC 1.1.1.35). Catalysed by 3-hydroxyacyl-CoA dehydrogenase / enoyl-CoA hydratase / 3-hydroxybutyryl-CoA epimerase: fadB1.
12. 3-Oxododecanoyl-CoA <=> Decanoyl-CoA + Acetyl-CoA. Decanoyl-CoA + Acetyl-CoA <=> CoA + 3-Oxododecanoyl-CoA (R04742, EC 2.3.1.16). Catalysed by acetyl-CoA acyltransferase: SCAB_20951, SCAB_89451.
13. Decanoyl-CoA <=> trans-Dec-2-enoyl-CoA. Decanoyl-CoA + FAD <=> trans-Dec-2-enoyl-CoA + FADH2 (R04754, EC 1.3.8.7, 1.3.8.8). Catalysed by acyl-CoA dehydrogenase: SCAB_72831; long-chain-acyl-CoA dehydrogenase: fadE7.
14. trans-Dec-2-enoyl-CoA <=> (S)-Hydroxydecanoyl-CoA. (S)-Hydroxydecanoyl-CoA <=> trans-Dec-2-enoyl-CoA + H2O (R04744, EC 4.2.1.17). Catalysed by enoyl-CoA hydratase: SCAB_27801; 3-hydroxyacyl-CoA dehydrogenase / enoyl-CoA hydratase / 3-hydroxybutyryl-CoA epimerase: fadB1.
15. (S)-Hydroxydecanoyl-CoA <=> 3-Oxodecanoyl-CoA. Reaction R04743. No gene is listed for this step.
16. 3-Oxodecanoyl-CoA <=> Octanoyl-CoA + Acetyl-CoA. Octanoyl-CoA + Acetyl-CoA <=> CoA + 3-Oxodecanoyl-CoA (R03778, EC 2.3.1.16). Catalysed by acetyl-CoA acyltransferase: SCAB_20951, SCAB_89451.
17. Octanoyl-CoA <=> trans-Oct-2-enoyl-CoA. Octanoyl-CoA + FAD <=> trans-Oct-2-enoyl-CoA + FADH2 (R03777, EC 1.3.8.7, 1.3.8.8). Catalysed by acyl-CoA dehydrogenase: SCAB_72831; long-chain-acyl-CoA dehydrogenase: fadE7.
18. trans-Oct-2-enoyl-CoA <=> (S)-3-Hydroxyoctanoyl-CoA. (S)-3-Hydroxyoctanoyl-CoA <=> trans-Oct-2-enoyl-CoA + H2O (R04746, EC 4.2.1.17). Catalysed by enoyl-CoA hydratase: SCAB_27801; 3-hydroxyacyl-CoA dehydrogenase / enoyl-CoA hydratase / 3-hydroxybutyryl-CoA epimerase: fadB1.
19. (S)-3-Hydroxyoctanoyl-CoA <=> 3-Oxooctanoyl-CoA. (S)-3-Hydroxyoctanoyl-CoA + NAD+ <=> 3-Oxooctanoyl-CoA + NADH + H+ (R04745, EC 1.1.1.35). Catalysed by 3-hydroxyacyl-CoA dehydrogenase / enoyl-CoA hydratase / 3-hydroxybutyryl-CoA epimerase: fadB1.
20. 3-Oxooctanoyl-CoA <=> Hexanoyl-CoA + Acetyl-CoA. Hexanoyl-CoA + Acetyl-CoA <=> CoA + 3-Oxooctanoyl-CoA (R04747, EC 2.3.1.16). Catalysed by acetyl-CoA acyltransferase: SCAB_20951, SCAB_89451.
21. Hexanoyl-CoA <=> trans-Hex-2-enoyl-CoA. Hexanoyl-CoA + FAD <=> trans-Hex-2-enoyl-CoA + FADH2 (R04751, EC 1.3.8.7, 1.3.8.8). Catalysed by acyl-CoA dehydrogenase: SCAB_72831; long-chain-acyl-CoA dehydrogenase: fadE7.
22. trans-Hex-2-enoyl-CoA <=> (S)-Hydroxyhexanoyl-CoA. (S)-Hydroxyhexanoyl-CoA <=> trans-Hex-2-enoyl-CoA + H2O (R04749, EC 4.2.1.17). Catalysed by enoyl-CoA hydratase: SCAB_27801; 3-hydroxyacyl-CoA dehydrogenase / enoyl-CoA hydratase / 3-hydroxybutyryl-CoA epimerase: fadB1.
23. (S)-Hydroxyhexanoyl-CoA <=> 3-Oxohexanoyl-CoA. (S)-Hydroxyhexanoyl-CoA + NAD+ <=> 3-Oxohexanoyl-CoA + NADH + H+ (R04748, EC 1.1.1.35). Catalysed by 3-hydroxyacyl-CoA dehydrogenase / enoyl-CoA hydratase / 3-hydroxybutyryl-CoA epimerase: fadB1.
24. 3-Oxohexanoyl-CoA <=> Butanoyl-CoA + Acetyl-CoA. Acetyl-CoA + Butanoyl-CoA <=> CoA + 3-Oxohexanoyl-CoA (R01177, EC 2.3.1.16, 2.3.1.9). Catalysed by acetyl-CoA C-acetyltransferase: fadA4 (SCAB_13361), fadA (SCAB_28481), fadA2 (SCAB_54571), SCAB_65321, SCAB_68691, ltp3 (SCAB_84931); acetyl-CoA acyltransferase: SCAB_20951, SCAB_89451.
25. Butanoyl-CoA <=> Crotonoyl-CoA. Butanoyl-CoA + FAD <=> FADH2 + Crotonoyl-CoA (R01175, EC 1.3.8.7). Catalysed by acyl-CoA dehydrogenase: SCAB_72831.
26. Crotonoyl-CoA <=> (S)-3-Hydroxybutanoyl-CoA. (S)-3-Hydroxybutanoyl-CoA <=> Crotonoyl-CoA + H2O (R03026, EC 4.2.1.17). Catalysed by enoyl-CoA hydratase: SCAB_27801; 3-hydroxyacyl-CoA dehydrogenase / enoyl-CoA hydratase / 3-hydroxybutyryl-CoA epimerase: fadB1.
27. (S)-3-Hydroxybutanoyl-CoA <=> Acetoacetyl-CoA. (S)-3-Hydroxybutanoyl-CoA + NAD+ <=> Acetoacetyl-CoA + NADH + H+ (R01975, EC 1.1.1.35). Catalysed by 3-hydroxyacyl-CoA dehydrogenase / enoyl-CoA hydratase / 3-hydroxybutyryl-CoA epimerase: fadB1.
28. Acetoacetyl-CoA <=> Acetyl-CoA. 2 Acetyl-CoA <=> CoA + Acetoacetyl-CoA (R00238, EC 2.3.1.16, 2.3.1.9). Catalysed by acetyl-CoA C-acetyltransferase: fadA4, fadA, fadA2, SCAB_65321, SCAB_68691, ltp3; acetyl-CoA acyltransferase: SCAB_20951, SCAB_89451.

Reaction sequence 2:
1. Acetyl-CoA + Oxaloacetate <=> Citrate. Citrate + CoA <=> Acetyl-CoA + H2O + Oxaloacetate (R00351, EC 2.3.3.1). Catalysed by citrate synthase: SCAB_51341, citA (SCAB_58791).
2. Citrate <=> Isocitrate. Citrate <=> cis-Aconitate + H2O (R01325, EC 4.2.1.3). Catalysed by aconitate hydratase: sacA (SCAB_21101). Then: Isocitrate <=> cis-Aconitate + H2O (R01900, EC 4.2.1.3). Catalysed by aconitate hydratase: sacA. Alternatively: Citrate <=> Isocitrate (R01324, EC 4.2.1.3). Catalysed by aconitate hydratase: sacA.
3. Isocitrate <=> 2-Oxoglutarate. Isocitrate + NADP+ <=> Oxalosuccinate + NADPH + H+ (R01899, EC 1.1.1.42). Catalysed by isocitrate dehydrogenase: idh (SCAB_12211). Then: Oxalosuccinate <=> 2-Oxoglutarate + CO2 (R00268, EC 1.1.1.42). Catalysed by isocitrate dehydrogenase: idh. Alternatively: Isocitrate + NADP+ <=> 2-Oxoglutarate + CO2 + NADPH + H+ (R00267, EC 1.1.1.42). Catalysed by isocitrate dehydrogenase: idh.
4. 2-Oxoglutarate + Enzyme N6-(lipoyl)lysine => [Dihydrolipoyllysine-residue succinyltransferase] S-succinyldihydrolipoyllysine. 2-Oxoglutarate + Thiamin diphosphate <=> 3-Carboxy-1-hydroxypropyl-ThPP + CO2 (R00621, EC 1.2.4.2). Catalysed by multifunctional 2-oxoglutarate metabolism enzyme: SCAB_29781. Then: 3-Carboxy-1-hydroxypropyl-ThPP + Enzyme N6-(lipoyl)lysine <=> [Dihydrolipoyllysine-residue succinyltransferase] S-succinyldihydrolipoyllysine + Thiamin diphosphate (R03316, EC 1.2.4.2). Catalysed by multifunctional 2-oxoglutarate metabolism enzyme: SCAB_29781. Alternatively: 2-Oxoglutarate + Enzyme N6-(lipoyl)lysine <=> [Dihydrolipoyllysine-residue succinyltransferase] S-succinyldihydrolipoyllysine + CO2 (R01700, EC 1.2.4.2). Catalysed by multifunctional 2-oxoglutarate metabolism enzyme: SCAB_29781.
5. [Dihydrolipoyllysine-residue succinyltransferase] S-succinyldihydrolipoyllysine => Succinyl-CoA + Enzyme N6-(dihydrolipoyl)lysine. Succinyl-CoA + Enzyme N6-(dihydrolipoyl)lysine <=> CoA + [Dihydrolipoyllysine-residue succinyltransferase] S-succinyldihydrolipoyllysine (R02570, EC 2.3.1.61). Catalysed by multifunctional 2-oxoglutarate metabolism enzyme: SCAB_29781.
6. Enzyme N6-(dihydrolipoyl)lysine <=> Enzyme N6-(lipoyl)lysine. Enzyme N6-(dihydrolipoyl)lysine + NAD+ <=> Enzyme N6-(lipoyl)lysine + NADH + H+ (R07618, EC 1.8.1.4). Catalysed by dihydrolipoyl dehydrogenase: SCAB_67061.
  Alternative to steps 4-5: 2-Oxoglutarate <=> Succinyl-CoA. 2 Reduced ferredoxin + Succinyl-CoA + CO2 + 2 H+ <=> 2 Oxidized ferredoxin + 2-Oxoglutarate + CoA (R01197, EC 1.2.7.11, 1.2.7.3). Catalysed by 2-oxoglutarate/2-oxoacid ferredoxin oxidoreductase subunit alpha: SCAB_37561, SCAB_63061; 2-oxoglutarate/2-oxoacid ferredoxin oxidoreductase subunit beta: SCAB_37571, SCAB_63051.
7. Succinyl-CoA <=> Succinate. ATP + Succinate + CoA <=> ADP + Orthophosphate + Succinyl-CoA (R00405, EC 6.2.1.5). Catalysed by succinyl-CoA synthetase alpha subunit: SCAB_16571, sucD (SCAB_35791); succinyl-CoA synthetase beta subunit: SCAB_16581, sucC (SCAB_35801).
8. Succinate <=> Fumarate. Quinone + Succinate <=> Hydroquinone + Fumarate (R02164, EC 1.3.5.1). Catalysed by succinate dehydrogenase flavoprotein subunit: SCAB_11471, SCAB_31601, dhsA (SCAB_35291); succinate dehydrogenase iron-sulfur subunit: SCAB_11461, SCAB_31611, dhsB (SCAB_35301); succinate dehydrogenase cytochrome b subunit: SCAB_11481, SCAB_35271; succinate dehydrogenase membrane anchor subunit: SCAB_35281.
9. Fumarate <=> (S)-Malate. (S)-Malate <=> Fumarate + H2O (R01082, EC 4.2.1.2). Catalysed by fumarate hydratase, class I: fumB (SCAB_33551); fumarate hydratase, class II: fumC (SCAB_33571).
10. (S)-Malate <=> Oxaloacetate. (S)-Malate + NAD+ <=> Oxaloacetate + NADH + H+ (R00342, EC 1.1.1.37). Catalysed by malate dehydrogenase: mdh (SCAB_35681).

Reaction sequence 3:
1. beta-D-Glucose 6-phosphate <=> D-Glucono-1,5-lactone 6-phosphate. beta-D-Glucose 6-phosphate + NADP+ <=> D-Glucono-1,5-lactone 6-phosphate + NADPH + H+ (R02736, EC 1.1.1.363, 1.1.1.49). Catalysed by glucose-6-phosphate 1-dehydrogenase: SCAB_15731, zwf (SCAB_69901). Alternatively: beta-D-Glucose 6-phosphate + NAD+ <=> D-Glucono-1,5-lactone 6-phosphate + NADH + H+ (R10907, EC 1.1.1.363). Catalysed by glucose-6-phosphate 1-dehydrogenase: SCAB_15731, zwf.
2. D-Glucono-1,5-lactone 6-phosphate <=> 6-Phospho-D-gluconate. D-Glucono-1,5-lactone 6-phosphate + H2O <=> 6-Phospho-D-gluconate (R02035, EC 3.1.1.31). Catalysed by 6-phosphogluconolactonase: pgl (SCAB_69881); 6-phosphogluconolactonase: SCAB_9291.
3. 6-Phospho-D-gluconate <=> D-Ribulose 5-phosphate. 6-Phospho-D-gluconate + NADP+ <=> D-Ribulose 5-phosphate + CO2 + NADPH + H+ (R01528, EC 1.1.1.44). Catalysed by 6-phosphogluconate dehydrogenase: SCAB_11811, SCAB_15751, SCAB_45801. Alternatively: 6-Phospho-D-gluconate + NAD+ <=> D-Ribulose 5-phosphate + CO2 + NADH + H+ (R10221, EC 1.1.1.343). Catalysed by 6-phosphogluconate dehydrogenase: SCAB_11811, SCAB_15751, SCAB_45801.
4. D-Ribulose 5-phosphate <=> D-Xylulose 5-phosphate (R01529, EC 5.1.3.1). Catalysed by ribulose-phosphate 3-epimerase: rpe (SCAB_75371).
5. From the product of step 3: D-Ribulose 5-phosphate <=> D-Ribose 5-phosphate. D-Ribose 5-phosphate <=> D-Ribulose 5-phosphate (R01056, EC 5.3.1.6). Catalysed by ribose 5-phosphate isomerase B: SCAB_59851, SCAB_85391.
6. D-Ribose 5-phosphate + D-Xylulose 5-phosphate <=> Sedoheptulose 7-phosphate + D-Glyceraldehyde 3-phosphate. Sedoheptulose 7-phosphate + D-Glyceraldehyde 3-phosphate <=> D-Ribose 5-phosphate + D-Xylulose 5-phosphate (R01641, EC 2.2.1.1). Catalysed by transketolase: tktA2 (SCAB_17411), tktA (SCAB_69921).
7. Sedoheptulose 7-phosphate + D-Glyceraldehyde 3-phosphate <=> D-Erythrose 4-phosphate + D-Fructose 6-phosphate (R08575, EC 2.2.1.2). Catalysed by transaldolase: SCAB_15721, tal2 (SCAB_69911).
8. D-Erythrose 4-phosphate + D-Xylulose 5-phosphate <=> D-Fructose 6-phosphate + D-Glyceraldehyde 3-phosphate. D-Fructose 6-phosphate + D-Glyceraldehyde 3-phosphate <=> D-Erythrose 4-phosphate + D-Xylulose 5-phosphate (R01067, EC 2.2.1.1). Catalysed by transketolase: tktA2, tktA.
9. D-Fructose 6-phosphate <=> alpha-D-Glucose 6-phosphate. alpha-D-Glucose 6-phosphate <=> D-Fructose 6-phosphate (R13199, EC 5.3.1.9). Catalysed by glucose-6-phosphate isomerase: pgi2 (SCAB_69751).
10. alpha-D-Glucose 6-phosphate <=> beta-D-Glucose 6-phosphate (R02739, EC 5.3.1.9). Catalysed by glucose-6-phosphate isomerase: pgi2.

Reaction sequence 4:
1. Pyruvate <=> (S)-2-Acetolactate. (S)-2-Acetolactate + CO2 <=> 2 Pyruvate (R00226, EC 2.2.1.6). Catalysed by acetolactate synthase I/II/III large subunit: SCAB_27081, SCAB_58111, SCAB_89071; acetolactate synthase I/III small subunit: ilvN (SCAB_27071).
2. (S)-2-Acetolactate <=> 3-Hydroxy-3-methyl-2-oxobutanoic acid (R05071, EC 1.1.1.86). Catalysed by ketol-acid reductoisomerase: ilvC (SCAB_27061).
3. 3-Hydroxy-3-methyl-2-oxobutanoic acid => (R)-2,3-Dihydroxy-3-methylbutanoate. (R)-2,3-Dihydroxy-3-methylbutanoate + NADP+ <=> 3-Hydroxy-3-methyl-2-oxobutanoic acid + NADPH + H+ (R04440, EC 1.1.1.86). Catalysed by ketol-acid reductoisomerase: ilvC.
  Alternative to steps 2-3: (S)-2-Acetolactate => (R)-2,3-Dihydroxy-3-methylbutanoate. (R)-2,3-Dihydroxy-3-methylbutanoate + NADP+ <=> (S)-2-Acetolactate + NADPH + H+ (R04439, EC 1.1.1.86). Catalysed by ketol-acid reductoisomerase: ilvC.
4. (R)-2,3-Dihydroxy-3-methylbutanoate <=> 3-Methyl-2-oxobutanoic acid. (R)-2,3-Dihydroxy-3-methylbutanoate <=> 3-Methyl-2-oxobutanoic acid + H2O (R04441, EC 4.2.1.9). Catalysed by dihydroxy-acid dehydratase: ilvD (SCAB_39291).
5. 3-Methyl-2-oxobutanoic acid <=> L-Valine. L-Valine + 2-Oxoglutarate <=> 3-Methyl-2-oxobutanoic acid + L-Glutamate (R01214, EC 2.6.1.42). Catalysed by branched-chain amino acid aminotransferase: SCAB_26941, SCAB_74561.
6. New starting compound: 2-Oxobutanoate <=> (S)-2-Aceto-2-hydroxybutanoate. Pyruvate + 2-Oxobutanoate <=> (S)-2-Aceto-2-hydroxybutanoate + CO2 (R08648, EC 2.2.1.6). Catalysed by acetolactate synthase I/II/III large subunit: SCAB_27081, SCAB_58111, SCAB_89071; acetolactate synthase I/III small subunit: ilvN.
7. (S)-2-Aceto-2-hydroxybutanoate <=> (R)-3-Hydroxy-3-methyl-2-oxopentanoate (R05069, EC 1.1.1.86). Catalysed by ketol-acid reductoisomerase: ilvC.
8. (R)-3-Hydroxy-3-methyl-2-oxopentanoate => (R)-2,3-Dihydroxy-3-methylpentanoate. (R)-2,3-Dihydroxy-3-methylpentanoate + NADP+ <=> (R)-3-Hydroxy-3-methyl-2-oxopentanoate + NADPH + H+ (R05068, EC 1.1.1.86). Catalysed by ketol-acid reductoisomerase: ilvC.
9. (R)-2,3-Dihydroxy-3-methylpentanoate <=> (S)-3-Methyl-2-oxopentanoic acid. (R)-2,3-Dihydroxy-3-methylpentanoate <=> (S)-3-Methyl-2-oxopentanoic acid + H2O (R05070, EC 4.2.1.9). Catalysed by dihydroxy-acid dehydratase: ilvD.
10. (S)-3-Methyl-2-oxopentanoic acid <=> L-Isoleucine. L-Isoleucine + 2-Oxoglutarate <=> (S)-3-Methyl-2-oxopentanoic acid + L-Glutamate (R02199, EC 2.6.1.42). Catalysed by branched-chain amino acid aminotransferase: SCAB_26941, SCAB_74561.

Reaction sequence 5:
1. 5-Phospho-alpha-D-ribose 1-diphosphate + L-Glutamine <=> 5-Phosphoribosylamine. 5-Phosphoribosylamine + Diphosphate + L-Glutamate <=> L-Glutamine + 5-Phospho-alpha-D-ribose 1-diphosphate + H2O (R01072, EC 2.4.2.14). Catalysed by amidophosphoribosyltransferase: purF (SCAB_47851).
2. 5-Phosphoribosylamine <=> 5'-Phosphoribosylglycinamide. ATP + 5-Phosphoribosylamine + Glycine <=> ADP + Orthophosphate + 5'-Phosphoribosylglycinamide (R04144, EC 6.3.4.13). Catalysed by phosphoribosylamine---glycine ligase: purD (SCAB_47701).
3. 5'-Phosphoribosylglycinamide <=> 5'-Phosphoribosyl-N-formylglycinamide. 10-Formyltetrahydrofolate + 5'-Phosphoribosylglycinamide <=> Tetrahydrofolate + 5'-Phosphoribosyl-N-formylglycinamide (R04325, EC 2.1.2.2). Catalysed by phosphoribosylglycinamide formyltransferase 1: purN (SCAB_35751).
4. 5'-Phosphoribosyl-N-formylglycinamide <=> 2-(Formamido)-N1-(5'-phosphoribosyl)acetamidine. ATP + 5'-Phosphoribosyl-N-formylglycinamide + L-Glutamine + H2O <=> ADP + Orthophosphate + 2-(Formamido)-N1-(5'-phosphoribosyl)acetamidine + L-Glutamate (R04463, EC 6.3.5.3). Catalysed by phosphoribosylformylglycinamidine synthase subunit PurS: SCAB_47791; phosphoribosylformylglycinamidine synthase subunit PurQ / glutaminase: purQ (SCAB_47801); phosphoribosylformylglycinamidine synthase subunit PurL: purL (SCAB_47811).
5. 2-(Formamido)-N1-(5'-phosphoribosyl)acetamidine <=> Aminoimidazole ribotide. ATP + 2-(Formamido)-N1-(5'-phosphoribosyl)acetamidine <=> ADP + Orthophosphate + Aminoimidazole ribotide (R04208, EC 6.3.3.1). Catalysed by phosphoribosylformylglycinamidine cyclo-ligase: purM (SCAB_47861).
6. Aminoimidazole ribotide <=> 5-Carboxyamino-1-(5-phospho-D-ribosyl)imidazole. ATP + Aminoimidazole ribotide + HCO3- <=> ADP + Orthophosphate + 5-Carboxyamino-1-(5-phospho-D-ribosyl)imidazole (R07404, EC 6.3.4.18). Catalysed by 5-(carboxyamino)imidazole ribonucleotide synthase: purK (SCAB_54851).
7. 5-Carboxyamino-1-(5-phospho-D-ribosyl)imidazole <=> 1-(5-Phospho-D-ribosyl)-5-amino-4-imidazolecarboxylate (R07405, EC 5.4.99.18). Catalysed by 5-(carboxyamino)imidazole ribonucleotide mutase: purE (SCAB_54861).
8. 1-(5-Phospho-D-ribosyl)-5-amino-4-imidazolecarboxylate <=> 1-(5'-Phosphoribosyl)-5-amino-4-(N-succinocarboxamide)-imidazole. ATP + 1-(5-Phospho-D-ribosyl)-5-amino-4-imidazolecarboxylate + L-Aspartate <=> ADP + Orthophosphate + 1-(5'-Phosphoribosyl)-5-amino-4-(N-succinocarboxamide)-imidazole (R04591, EC 6.3.2.6). Catalysed by phosphoribosylaminoimidazole-succinocarboxamide synthase: purC (SCAB_47731).
9. 1-(5'-Phosphoribosyl)-5-amino-4-(N-succinocarboxamide)-imidazole <=> 1-(5'-Phosphoribosyl)-5-amino-4-imidazolecarboxamide. 1-(5'-Phosphoribosyl)-5-amino-4-(N-succinocarboxamide)-imidazole <=> Fumarate + 1-(5'-Phosphoribosyl)-5-amino-4-imidazolecarboxamide (R04559, EC 4.3.2.2). Catalysed by adenylosuccinate lyase: SCAB_78051.
10. 1-(5'-Phosphoribosyl)-5-amino-4-imidazolecarboxamide <=> 1-(5'-Phosphoribosyl)-5-formamido-4-imidazolecarboxamide. 10-Formyltetrahydrofolate + 1-(5'-Phosphoribosyl)-5-amino-4-imidazolecarboxamide <=> Tetrahydrofolate + 1-(5'-Phosphoribosyl)-5-formamido-4-imidazolecarboxamide (R04560, EC 2.1.2.3). Catalysed by phosphoribosylaminoimidazolecarboxamide formyltransferase / IMP cyclohydrolase: purH (SCAB_35741).
11. 1-(5'-Phosphoribosyl)-5-formamido-4-imidazolecarboxamide <=> IMP. IMP + H2O <=> 1-(5'-Phosphoribosyl)-5-formamido-4-imidazolecarboxamide (R01127, EC 3.5.4.10). Catalysed by phosphoribosylaminoimidazolecarboxamide formyltransferase / IMP cyclohydrolase: purH.

Reaction sequence 6:
1. alpha-D-Glucose <=> alpha-D-Glucose 6-phosphate. ATP + alpha-D-Glucose <=> ADP + alpha-D-Glucose 6-phosphate (R01786, EC 2.7.1.2). Catalysed by glucokinase: SCAB_18211, SCAB_50341, glkA (SCAB_67551), SCAB_82741. Alternatively: Polyphosphate + alpha-D-Glucose <=> Polyphosphate + alpha-D-Glucose 6-phosphate (R02189, EC 2.7.1.63). Catalysed by polyphosphate glucokinase: ppgK (SCAB_33461).
2. alpha-D-Glucose 6-phosphate <=> D-Fructose 6-phosphate. Reaction R13199 (pgi2), as in step 9 of reaction sequence 3.
3. D-Fructose 6-phosphate <=> D-Fructose 1,6-bisphosphate. ATP + D-Fructose 6-phosphate <=> ADP + D-Fructose 1,6-bisphosphate (R00756, EC 2.7.1.11). Catalysed by ATP-dependent phosphofructokinase / diphosphate-dependent phosphofructokinase: pfkA2 (SCAB_28201), pfkA1 (SCAB_67621), pfkA3 (SCAB_78581).
4. D-Fructose 1,6-bisphosphate <=> Glycerone phosphate + D-Glyceraldehyde 3-phosphate (R01068, EC 4.1.2.13). Catalysed by fructose-bisphosphate aldolase, class II: fba (SCAB_42161), agaY (SCAB_82891).
5. Glycerone phosphate <=> D-Glyceraldehyde 3-phosphate. D-Glyceraldehyde 3-phosphate <=> Glycerone phosphate (R01015, EC 5.3.1.1). Catalysed by triosephosphate isomerase (TIM): tpiA (SCAB_69721).
6. D-Glyceraldehyde 3-phosphate <=> 3-Phospho-D-glyceroyl phosphate. D-Glyceraldehyde 3-phosphate + Orthophosphate + NAD+ <=> 3-Phospho-D-glyceroyl phosphate + NADH + H+ (R01061, EC 1.2.1.12). Catalysed by glyceraldehyde 3-phosphate dehydrogenase (phosphorylating): SCAB_10521, gap (SCAB_4751), gap (SCAB_69701), SCAB_83281.
7. 3-Phospho-D-glyceroyl phosphate <=> 3-Phospho-D-glycerate. ATP + 3-Phospho-D-glycerate <=> ADP + 3-Phospho-D-glyceroyl phosphate (R01512, EC 2.7.2.3). Catalysed by phosphoglycerate kinase: pgk (SCAB_69711).
8. 3-Phospho-D-glycerate <=> 2-Phospho-D-glycerate. 2-Phospho-D-glycerate <=> 3-Phospho-D-glycerate (R01518, EC 5.4.2.11). Catalysed by 2,3-bisphosphoglycerate-dependent phosphoglycerate mutase: gpmA (SCAB_49941); 2,3-bisphosphoglycerate-dependent phosphoglycerate mutase: SCAB_53341.
9. 2-Phospho-D-glycerate <=> Phosphoenolpyruvate. 2-Phospho-D-glycerate <=> Phosphoenolpyruvate + H2O (R00658, EC 4.2.1.11). Catalysed by enolase 1/2/3: eno (SCAB_54441).
10. Phosphoenolpyruvate <=> Pyruvate. ATP + Pyruvate <=> ADP + Phosphoenolpyruvate (R00200, EC 2.7.1.40). Catalysed by pyruvate kinase: pyk2 (SCAB_28241), pyk1 (SCAB_68861).

Reaction sequence 7:
1. L-Glutamate <=> L-Glutamyl-tRNA(Glu). tRNA(Glu) + L-Glutamate + ATP <=> L-Glutamyl-tRNA(Glu) + Diphosphate + AMP (R05578, EC 6.1.1.17). Catalysed by glutamyl-tRNA synthetase: SCAB_21321, gltX (SCAB_26661).
2. L-Glutamyl-tRNA(Glu) <=> (S)-4-Amino-5-oxopentanoate. L-Glutamyl-tRNA(Glu) + NADPH + H+ <=> (S)-4-Amino-5-oxopentanoate + tRNA(Glu) + NADP+ (R04109, EC 1.2.1.70). Catalysed by glutamyl-tRNA reductase: hemA (SCAB_39081).
3. (S)-4-Amino-5-oxopentanoate <=> 5-Aminolevulinate. 5-Aminolevulinate <=> (S)-4-Amino-5-oxopentanoate (R02272, EC 5.4.3.8). Catalysed by glutamate-1-semialdehyde 2,1-aminomutase: SCAB_23541, hemL (SCAB_38711).
4. 5-Aminolevulinate <=> Porphobilinogen. 2 5-Aminolevulinate <=> Porphobilinogen + 2 H2O (R00036, EC 4.2.1.24). Catalysed by porphobilinogen synthase: hemB (SCAB_39031).
5. Porphobilinogen <=> Hydroxymethylbilane. 4 Porphobilinogen + H2O <=> Hydroxymethylbilane + 4 Ammonia (R00084, EC 2.5.1.61). Catalysed by hydroxymethylbilane synthase: hemC1 (SCAB_39071), hemC (SCAB_7581).
6. Hydroxymethylbilane <=> Uroporphyrinogen III. Hydroxymethylbilane <=> Uroporphyrinogen III + H2O (R03165, EC 4.2.1.75). Catalysed by uroporphyrinogen-III synthase: SCAB_55881; uroporphyrinogen III methyltransferase / synthase: hemD (SCAB_39061).
7. Uroporphyrinogen III <=> Coproporphyrinogen III. Uroporphyrinogen III <=> Coproporphyrinogen III + 4 CO2 (R03197, EC 4.1.1.37). Catalysed by uroporphyrinogen decarboxylase: hemE (SCAB_20861).
8. Coproporphyrinogen III <=> Protoporphyrinogen IX. Coproporphyrinogen III + 2 S-Adenosyl-L-methionine <=> Protoporphyrinogen IX + 2 CO2 + 2 L-Methionine + 2 5'-Deoxyadenosine (R06895, EC 1.3.98.3). Catalysed by oxygen-independent coproporphyrinogen III oxidase: SCAB_7891.
9. Protoporphyrinogen IX <=> Protoporphyrin. Protoporphyrinogen IX + 3 Oxygen <=> Protoporphyrin + 3 Hydrogen peroxide (R03222, EC 1.3.3.4). Catalysed by protoporphyrinogen/coproporphyrinogen III oxidase: SCAB_20811. Alternatively: Protoporphyrinogen IX + 3 Quinone <=> Protoporphyrin + 3 Hydroquinone (R09489, EC 1.3.5.3). Catalysed by menaquinone-dependent protoporphyrinogen oxidase: SCAB_10471.
10. Protoporphyrin <=> Heme. Protoporphyrin + Fe2+ <=> Heme + 2 H+ (R00310, EC 4.98.1.1). Catalysed by protoporphyrin/coproporphyrin ferrochelatase: hemH (SCAB_24111).

Reaction sequence 8:
1. 5-Phospho-alpha-D-ribose 1-diphosphate <=> 1-(5-Phospho-D-ribosyl)-ATP. 1-(5-Phospho-D-ribosyl)-ATP + Diphosphate <=> ATP + 5-Phospho-alpha-D-ribose 1-diphosphate (R01071, EC 2.4.2.17). Catalysed by ATP phosphoribosyltransferase: hisG (SCAB_75651).
2. 1-(5-Phospho-D-ribosyl)-ATP <=> Phosphoribosyl-AMP. 1-(5-Phospho-D-ribosyl)-ATP + H2O <=> Phosphoribosyl-AMP + Diphosphate (R04035, EC 3.6.1.31). Catalysed by phosphoribosyl-ATP pyrophosphohydrolase: hisE (SCAB_75641).
3. Phosphoribosyl-AMP <=> 5-(5-Phospho-D-ribosylaminoformimino)-1-(5-phosphoribosyl)-imidazole-4-carboxamide. Phosphoribosyl-AMP + H2O <=> 5-(5-Phospho-D-ribosylaminoformimino)-1-(5-phosphoribosyl)-imidazole-4-carboxamide (R04037, EC 3.5.4.19). Catalysed by phosphoribosyl-AMP cyclohydrolase: hisI (SCAB_68441).
4. 5-(5-Phospho-D-ribosylaminoformimino)-1-(5-phosphoribosyl)-imidazole-4-carboxamide <=> N-(5'-Phospho-D-1'-ribulosylformimino)-5-amino-1-(5''-phospho-D-ribosyl)-4-imidazolecarboxamide (R04640, EC 5.3.1.16). Catalysed by phosphoribosyl isomerase A: priA (SCAB_68401).
5. N-(5'-Phospho-D-1'-ribulosylformimino)-5-amino-1-(5''-phospho-D-ribosyl)-4-imidazolecarboxamide <=> D-erythro-1-(Imidazol-4-yl)glycerol 3-phosphate. N-(5'-Phospho-D-1'-ribulosylformimino)-5-amino-1-(5''-phospho-D-ribosyl)-4-imidazolecarboxamide + L-Glutamine <=> D-erythro-1-(Imidazol-4-yl)glycerol 3-phosphate + 1-(5'-Phosphoribosyl)-5-amino-4-imidazolecarboxamide + L-Glutamate (R04558, EC 4.3.2.10). Catalysed by imidazole glycerol-phosphate synthase subunit HisF: hisF (SCAB_68421); imidazole glycerol-phosphate synthase subunit HisH: hisH (SCAB_68391).
6. D-erythro-1-(Imidazol-4-yl)glycerol 3-phosphate <=> 3-(Imidazol-4-yl)-2-oxopropyl phosphate. D-erythro-1-(Imidazol-4-yl)glycerol 3-phosphate <=> 3-(Imidazol-4-yl)-2-oxopropyl phosphate + H2O (R03457, EC 4.2.1.19). Catalysed by imidazoleglycerol-phosphate dehydratase: hisB (SCAB_68371).
7. 3-(Imidazol-4-yl)-2-oxopropyl phosphate <=> L-Histidinol phosphate. L-Histidinol phosphate + 2-Oxoglutarate <=> 3-(Imidazol-4-yl)-2-oxopropyl phosphate + L-Glutamate (R03243, EC 2.6.1.9). Catalysed by histidinol-phosphate aminotransferase: SCAB_46391, hisC (SCAB_68361), SCAB_70801, hisC2 (SCAB_87711).
8. L-Histidinol phosphate <=> L-Histidinol. L-Histidinol phosphate + H2O <=> L-Histidinol + Orthophosphate (R03013, EC 3.1.3.15). Catalysed by histidinol-phosphatase: SCAB_30461.
9. L-Histidinol <=> L-Histidinal. L-Histidinol + NAD+ <=> L-Histidinal + NADH + H+ (R03012, EC 1.1.1.23). Catalysed by histidinol dehydrogenase: hisD (SCAB_68351).
10. L-Histidinal <=> L-Histidine. L-Histidinal + H2O + NAD+ <=> L-Histidine + NADH + H+ (R01163, EC 1.1.1.23). Catalysed by histidinol dehydrogenase: hisD.

Reaction sequence 9:
1. L-Aspartate <=> 4-Phospho-L-aspartate. ATP + L-Aspartate <=> ADP + 4-Phospho-L-aspartate (R00480, EC 2.7.2.4). Catalysed by aspartate kinase: lysC (SCAB_41651).
2. 4-Phospho-L-aspartate <=> L-Aspartate 4-semialdehyde. L-Aspartate 4-semialdehyde + Orthophosphate + NADP+ <=> 4-Phospho-L-aspartate + NADPH + H+ (R02291, EC 1.2.1.11). Catalysed by aspartate-semialdehyde dehydrogenase: asd1 (SCAB_41641), asd1 (SCAB_59621).
3. L-Aspartate 4-semialdehyde <=> (2S,4S)-4-Hydroxy-2,3,4,5-tetrahydrodipicolinate. L-Aspartate 4-semialdehyde + Pyruvate <=> (2S,4S)-4-Hydroxy-2,3,4,5-tetrahydrodipicolinate + H2O (R10147, EC 4.3.3.7). Catalysed by 4-hydroxy-tetrahydrodipicolinate synthase: dapA1 (SCAB_25191), SCAB_61871, dapA2 (SCAB_70181), SCAB_70441, SCAB_89361.
4. (2S,4S)-4-Hydroxy-2,3,4,5-tetrahydrodipicolinate <=> 2,3,4,5-Tetrahydrodipicolinate. 2,3,4,5-Tetrahydrodipicolinate + NAD+ + H2O <=> (2S,4S)-4-Hydroxy-2,3,4,5-tetrahydrodipicolinate + NADH + H+ (R04198, EC 1.17.1.8). Catalysed by 4-hydroxy-tetrahydrodipicolinate reductase: dapB (SCAB_25231). Alternatively: 2,3,4,5-Tetrahydrodipicolinate + NADP+ + H2O <=> (2S,4S)-4-Hydroxy-2,3,4,5-tetrahydrodipicolinate + NADPH + H+ (R04199, EC 1.17.1.8). Catalysed by 4-hydroxy-tetrahydrodipicolinate reductase: dapB.

Name of this pathway: Metabolic pathways - Streptomyces scabiei
KEGG pathway scb01100
Class: Pathway map
